GCA_025148125.1 (dienerlab/2026_strain_course): bile acid 7beta-dehydroxylation
Organism: an organism or community that the file does not name
4 reactions and 4 genes.

1. 3-dehydro-bile acid Δ4,6-reductase (rxn41554_c0), EC 1.3.1.116
   H+ + NADH + 12alpha-Hydroxy-3-oxochola-4,6-dienoate → NAD + 12-alpha-hydroxy-3 oxochol-4-enoate  (cytosol)
   Genes: CP102267_1_1571 or CP102267_1_1700

2. rxn43871_c0, EC 1.3.1.114
   H+ + NADH + 12-alpha-hydroxy-3 oxochol-4-enoate → NAD + (5beta,12alpha)-12-hydroxy-3-oxocholan-24-oate  (cytosol)
   Genes: CP102267_1_1577 or CP102267_1_2037

3. 3-dehydro-bile acid Δ4,6-reductase (rxn90081_c0), EC 1.3.1.116
   H+ + NADH + 3-oxochol-4,6-dienoate-c0 → NAD + 3-oxochol-4-en-24-oate-c0  (cytosol)
   Genes: CP102267_1_1571 or CP102267_1_1700

4. 3-dehydro-bile acid Δ4,6-reductase (rxn90082_c0), EC 1.3.1.114
   H+ + NADH + 3-oxochol-4-en-24-oate-c0 → NAD + 3-Oxo-5beta-cholanate  (cytosol)
   Genes: CP102267_1_1577 or CP102267_1_2037